A KEGG organism pathway
Organism: Pseudomonas aeruginosa NCGM 1900 (Prokaryotes > Bacteria > other Gammaproteobacteria > Pseudomonas)
Derived from the reference map by orthology, which does not show that the pathway is active here.

## Reaction sequence 1
Step 1: Acetyl-CoA <=> Acetyl phosphate. Acetyl-CoA + Orthophosphate <=> CoA + Acetyl phosphate (R00230, EC 2.3.1.8). Catalysed by phosphate acetyltransferase: pta (NCGM1900_1892).
Step 2: Acetyl phosphate <=> Acetate. ATP + Acetate <=> ADP + Acetyl phosphate (R00315, EC 2.7.2.1). Catalysed by acetate kinase: ackA (NCGM1900_1891).

## Reaction sequence 2 (genes listed for only part of it)
Step 1: Acetyl-CoA => Pyruvate. Reaction R01196 or R10866. No gene is listed for this step.
Step 2: Pyruvate => Phosphoenolpyruvate. ATP + Pyruvate + H2O <=> AMP + Phosphoenolpyruvate + Orthophosphate (R00199, EC 2.7.9.2). Catalysed by pyruvate, water dikinase: ppsA (NCGM1900_4793).
Step 3: Phosphoenolpyruvate => Oxaloacetate. Orthophosphate + Oxaloacetate <=> H2O + Phosphoenolpyruvate + CO2 (R00345, EC 4.1.1.31). Catalysed by phosphoenolpyruvate carboxylase: ppc (NCGM1900_2589).
Alternative to steps 2-3: Pyruvate => Oxaloacetate. ATP + Pyruvate + HCO3- <=> ADP + Orthophosphate + Oxaloacetate (R00344, EC 6.4.1.1). Catalysed by pyruvate carboxylase subunit A: accC (NCGM1900_6289); pyruvate carboxylase subunit B: oadA (NCGM1900_6288).
Step 4: Oxaloacetate => (S)-Malate. Reaction R00342. No gene is listed for this step.
Step 5: (S)-Malate <=> Fumarate. (S)-Malate <=> Fumarate + H2O (R01082, EC 4.2.1.2). Catalysed by fumarate hydratase, class I: fumA (NCGM1900_2161); fumarate hydratase, class II: fumC2 (NCGM1900_1872), fumC (NCGM1900_2301).
Step 6: Fumarate <=> Succinate. Quinone + Succinate <=> Hydroquinone + Fumarate (R02164, EC 1.3.5.1). Catalysed by succinate dehydrogenase flavoprotein subunit: sdhA (NCGM1900_4992); succinate dehydrogenase iron-sulfur subunit: sdhB (NCGM1900_4991); succinate dehydrogenase cytochrome b subunit: sdhC (NCGM1900_4994); succinate dehydrogenase membrane anchor subunit: sdhD (NCGM1900_4993).
Step 7: Succinate => Succinyl-CoA. ATP + Succinate + CoA <=> ADP + Orthophosphate + Succinyl-CoA (R00405, EC 6.2.1.5). Catalysed by succinyl-CoA synthetase alpha subunit: sucD (NCGM1900_4986); succinyl-CoA synthetase beta subunit: sucC (NCGM1900_4987).
Step 8: Succinyl-CoA => 2-Oxoglutarate. Reaction R01197. No gene is listed for this step.
Step 9: 2-Oxoglutarate => Isocitrate. Isocitrate + NADP+ <=> 2-Oxoglutarate + CO2 + NADPH + H+ (R00267, EC 1.1.1.42). Catalysed by isocitrate dehydrogenase: idh (NCGM1900_3889), icd (NCGM1900_3890).
Step 10: Isocitrate => cis-Aconitate. Isocitrate <=> cis-Aconitate + H2O (R01900, EC 4.2.1.3). Catalysed by aconitate hydratase: acnA (NCGM1900_5016); aconitate hydratase 2 / 2-methylisocitrate dehydratase: acnB (NCGM1900_4775).
Step 11: cis-Aconitate => Citrate. Citrate <=> cis-Aconitate + H2O (R01325, EC 4.2.1.3). Catalysed by aconitate hydratase: acnA; aconitate hydratase 2 / 2-methylisocitrate dehydratase: acnB.
Step 12: Citrate => (3S)-Citryl-CoA. Reaction R01322. No gene is listed for this step.
Step 13: (3S)-Citryl-CoA => Oxaloacetate + Acetyl-CoA. Reaction R00354. No gene is listed for this step.

## Further reactions
Acetyl-CoA => Malonyl-CoA. ATP + Acetyl-CoA + HCO3- <=> ADP + Orthophosphate + Malonyl-CoA (R00742, EC 6.4.1.2). Catalysed by acetyl-CoA carboxylase, biotin carboxylase subunit: accC (NCGM1900_0506), accC (NCGM1900_5587); acetyl-CoA carboxylase carboxyl transferase subunit alpha: accA (NCGM1900_2637); acetyl-CoA carboxylase carboxyl transferase subunit beta: accD (NCGM1900_3187); acetyl-CoA carboxylase biotin carboxyl carrier protein: NCGM1900_0505, accB (NCGM1900_5586).
Acetoacetyl-CoA => Acetyl-CoA. 2 Acetyl-CoA <=> CoA + Acetoacetyl-CoA (R00238, EC 2.3.1.9). Catalysed by acetyl-CoA C-acetyltransferase: NCGM1900_1043, NCGM1900_3969, atoB (NCGM1900_4486), NCGM1900_4829, yfcY (NCGM1900_5521).
10-Formyltetrahydrofolate => 5,10-Methenyltetrahydrofolate. 5,10-Methenyltetrahydrofolate + H2O <=> 10-Formyltetrahydrofolate + H+ (R01655, EC 3.5.4.9). Catalysed by methylenetetrahydrofolate dehydrogenase (NADP+) / methenyltetrahydrofolate cyclohydrolase: folD (NCGM1900_4765).
5,10-Methenyltetrahydrofolate => 5,10-Methylenetetrahydrofolate. 5,10-Methylenetetrahydrofolate + NADP+ <=> 5,10-Methenyltetrahydrofolate + NADPH (R01220, EC 1.5.1.5). Catalysed by methylenetetrahydrofolate dehydrogenase (NADP+) / methenyltetrahydrofolate cyclohydrolase: folD.
5,10-Methylenetetrahydrofolate => 5-Methyltetrahydrofolate. 5-Methyltetrahydrofolate + NAD+ <=> 5,10-Methylenetetrahydrofolate + NADH + H+ (R07168, EC 1.5.1.54). Catalysed by methylenetetrahydrofolate reductase (NADH): metF (NCGM1900_0438).
Acetate => Acetyl-CoA. ATP + Acetate + CoA <=> AMP + Diphosphate + Acetyl-CoA (R00235, EC 6.2.1.1). Catalysed by acetyl-CoA synthetase: acsA (NCGM1900_1835), NCGM1900_3967, acsB (NCGM1900_5463).

This pathway is Carbon fixation pathways in prokaryotes - Pseudomonas aeruginosa NCGM 1900.
KEGG pathway paeb00720
Class: Metabolism > Energy metabolism

Carbon fixation is an important pathway for autotrophs living in various environments. Plants and cyanobacteria fix CO2 as organic compounds using solar energy mainly by the reductive pentose phosphate cycle (also called Calvin cycle, Calvin-Benson cycle, or Calvin-Benson-Bassham cycle). There are, at least, five additional carbon fixation pathways known to exist in autotrophic bacteria and archaea, which differ in reducing compounds, energy source, and oxygen sensitivity of enzymes. (i) The reductive citric acid cycle (Arnon-Buchanan cycle) is found in microaerophiles and anaerobes, such as green sulfur bacteria. In one complete turn of this cycle, four molecules of CO2 are fixed by the enzymes that are sensitive to oxygen, resulting in the production of one molecule of oxaloacetate, which is itself an intermediate of the cycle. (ii) The reductive acetyl-CoA pathway (Wood-Ljungdahl pathway) is found in strictly anaerobic bacteria and archaea (Proteobacteria, Planctomycetes, Spirochaetes, and Euryarchaeota), some of which are methane-forming. A bifunctional enzyme, carbon monoxide dehydrogenase/acetyl-CoA synthase, catalyzes the reactions from CO2 to CO and from CO2 to a methyl group, and then to generate acetyl-CoA. (iii) The 3-hydroxypropionate bicycle is found in some green non-sulphur bacteria of the family Chloroflexaceae. In one complete turn of this bicycle, three molecules of bicarbonate are converted into one molecule of pyruvate. In addition, this bicycle provides the secondary benefit of useful intermediates for biosynthesis: acetyl-CoA, glyoxylate, and succinyl-CoA. (iv) The hydroxypropionate-hydroxybutyrate cycle is found in aerobic Crenarchaeota, Acidianus, Metallosphaera, and Sulfolobales. Some of the intermediates and the carboxylation reactions are the same as in the 3-hydroxypropionate bicycle. One complete turn of this cycle generates two molecules of acetyl-CoA, one of which is reutilized in the the cycle and the other is removed for cell material biosynthesis. (v) The dicarboxylate-hydroxybutyrate cycle was named after its intermediates: succinate (a kind of dicarboxylate) and hydroxybutyrate. This cycle has been found only in Ignicoccus hospitals, a strictly anaerobic hyperthermophilic archaea. Recent genome study suggests that this cycle may exist in Desulfurococcales (to which Ignicoccus belongs) and Thermoproteales (a taxon close to the origin of archaea). The first half of the cycle, from acetyl-CoA to succinate-CoA, corresponds to the reductive citric acid cycle and the latter half of the cycle, from succinate-CoA to two molecules of acetyl-CoA, corresponds to the hydroxypropionate-hydroxybutyrate cycle.

## Modules complete in this genome
Phosphate acetyltransferase-acetate kinase pathway, acetyl-CoA => acetate (M00579)
